Streptococcus salivarius JIM8777 (Bhagyasri20/ScRNA_seq): Nucleotide Salvage Pathway
Organism: Streptococcus salivarius JIM8777
66 reactions and 34 genes.
The model file names no subsystems; reactions are grouped by the subsystem or pathway that their identifiers have in BiGG, VMH, KEGG or MetaCyc, so a group may be only a fragment of its pathway.

1. Adentylate Kinase (GTP) (ADK3), EC 2.7.4.10, 2.7.4.4
   AMP + GTP ⇌ ADP + GDP  (cytosol)
   Genes: 347253.5.1827_17.peg

2. Adenylate Cyclase (ADNCYC), EC 4.6.1.1
   ATP-energy → 3,5-cyclic AMP(1-) + Diphosphate  (cytosol)
   Genes: g.26457.CDS.1003 or g.26457.CDS.1003

3. Adenylate Kinase (ADK1), EC 2.7.4.3
   AMP + ATP-energy ⇌ 2 ADP  (cytosol)
   Genes: 347253.5.1827_17.peg

4. Deoxyguanylate Kinase (dGMP:ATP) (DGK1), EC 2.7.4.12, 2.7.4.13, 2.7.4.8
   ATP-energy + DGMP ⇌ ADP + DGDP  (cytosol)
   Genes: g.26457.CDS.1693 or g.26457.CDS.1693

5. Nucleoside-Diphosphate Kinase (ATP:dGDP) (NDPK5), EC 2.7.4.6
   ATP-energy + DGDP ⇌ ADP + DGTP  (cytosol)
   Genes: g.26457.CDS.1075

6. Nucleoside-Diphosphate Kinase (ATP:GDP) (NDPK1), EC 2.7.4.6
   ATP-energy + GDP ⇌ ADP + GTP  (cytosol)
   Genes: g.26457.CDS.1075

7. Nucleoside-Diphosphate Kinase (ATP:UDP) (NDPK2), EC 2.7.4.6
   ATP-energy + UDP ⇌ ADP + UTP  (cytosol)
   Genes: 347253.5.1070_16.peg

8. Ribonucleoside-triphosphate reductase (UTP) (RNTR4), EC 1.17.4.2
   Reduced thioredoxin + UTP → DUTP + H2O + Oxidized thioredoxin  (cytosol)
   Genes: g.26457.CDS.1082

9. DUTP Diphosphatase (DUTPDP), EC 3.6.1.-, 3.6.1.23, 3.6.1.9
   DUTP + H2O → DUMP + H+ + Diphosphate  (cytosol)
   Genes: g.26457.CDS.1510 or g.26457.CDS.653

10. 5'-Nucleotidase (dUMP) (NTD1), EC 3.1.3.5, 3.1.3.89
   DUMP + H2O → Deoxyuridine + phosphate  (cytosol)
   Genes: g.26457.CDS.1384

11. Deoxyuridine Kinase (ATP:Deoxyuridine) (DURIK1), EC 2.7.1.145, 2.7.1.21
   ATP-energy + Deoxyuridine → ADP + DUMP + H+  (cytosol)
   Genes: g.26457.CDS.1450

12. Thymidylate Synthase (TMDS), EC 2.1.1.45
   DUMP + 5,10-Methylenetetrahydrofolate → 7,8-Dihydrofolate + DTMP  (cytosol)
   Genes: 347253.5.516_20.peg

13. DTMP Kinase (DTMPK), EC 2.7.4.12, 2.7.4.13, 2.7.4.9
   ATP-energy + DTMP → ADP + DTDP  (cytosol)
   Genes: g.26457.CDS.738

14. Nucleoside-Diphosphate Kinase (ATP:dTDP) (NDPK4), EC 2.7.4.6
   ATP-energy + DTDP ⇌ ADP + DTTP  (cytosol)
   Genes: g.26457.CDS.1075

15. 5'-Nucleotidase (dTMP) (NTD5), EC 3.1.3.35, 3.1.3.5, 3.1.3.89
   DTMP + H2O → phosphate + Thymidine  (cytosol)
   Genes: g.26457.CDS.1384

16. Thymidine Kinase (ATP:Thymidine) (TMDK1), EC 2.7.1.145, 2.7.1.21
   ATP-energy + Thymidine → ADP + DTMP + H+  (cytosol)
   Genes: g.26457.CDS.1450

17. Deoxyuridine Phosphorylase (DURIPP), EC 2.4.2.1, 2.4.2.2, 2.4.2.3
   Deoxyuridine + phosphate ⇌ 2-Deoxy-D-ribose 1-phosphate + Uracil  (cytosol)
   Genes: (g.26457.CDS.214 or g.26457.CDS.891) or g.26457.CDS.1049

18. Purine-Nucleoside Phosphorylase (Deoxyadenosine) (PUNP2), EC 2.4.2.1
   2-deoxyadenosine + phosphate ⇌ 2-Deoxy-D-ribose 1-phosphate + Adenine  (cytosol)
   Genes: g.26457.CDS.214 or g.26457.CDS.891

19. Purine-Nucleoside Phosphorylase (Deoxyguanosine) (PUNP4), EC 2.4.2.1, 2.4.2.4
   Deoxyguanosine + phosphate ⇌ 2-Deoxy-D-ribose 1-phosphate + Guanine  (cytosol)
   Genes: g.26457.CDS.891 or g.26457.CDS.214

20. Purine-Nucleoside Phosphorylase (Deoxyinosine) (PUNP6), EC 2.4.2.1, 2.4.2.4
   Deoxyinosine + phosphate ⇌ 2-Deoxy-D-ribose 1-phosphate + Hypoxanthine  (cytosol)
   Genes: g.26457.CDS.891 or g.26457.CDS.214

21. Purine-Nucleoside Phosphorylase (Inosine) (PUNP5), EC 2.4.2.1, 2.4.2.15
   Inosine + phosphate ⇌ Hypoxanthine + Alpha-D-ribose 1-phosphate  (cytosol)
   Genes: g.26457.CDS.891 or g.26457.CDS.214

22. Hypoxanthine Phosphoribosyltransferase (Hypoxanthine) (HXPRT), EC 2.4.2.8
   Hypoxanthine + 5-Phospho-alpha-D-ribose 1-diphosphate → IMP + Diphosphate  (cytosol)
   Genes: g.26457.CDS.202

23. 5'-Nucleotidase (IMP) (NTD11), EC 3.1.3.5, 3.1.3.99
   H2O + IMP → Inosine + phosphate  (cytosol)
   Genes: g.26457.CDS.1384

24. Pyrimidine-Nucleoside Phosphorylase (Uracil) (PYNP2r), EC 2.4.2.2, 2.4.2.3
   phosphate + Uridine ⇌ Alpha-D-ribose 1-phosphate + Uracil  (cytosol)
   Genes: g.26457.CDS.1049 or (g.26457.CDS.347 or g.26457.CDS.1443)

25. Purine-Nucleoside Phosphorylase (Adenosine) (PUNP1), EC 2.4.2.1
   Adenosine + phosphate ⇌ Adenine + Alpha-D-ribose 1-phosphate  (cytosol)
   Genes: g.26457.CDS.891 or g.26457.CDS.214

26. Adenine Phosphoribosyltransferase (ADPT), EC 2.4.2.7, 2.4.2.8
   Adenine + 5-Phospho-alpha-D-ribose 1-diphosphate → AMP + Diphosphate  (cytosol)
   Genes: g.26457.CDS.274

27. Purine-Nucleoside Phosphorylase (Guanosine) (PUNP3), EC 2.4.2.1, 2.4.2.15
   Guanosine + phosphate ⇌ Guanine + Alpha-D-ribose 1-phosphate  (cytosol)
   Genes: g.26457.CDS.214 or g.26457.CDS.891

28. Guanine Deaminase (GUAD), EC 3.5.4.3
   Guanine + H2O → Ammonium + Xanthine  (cytosol)
   Genes: g.26457.CDS.1890

29. Purine-Nucleoside Phosphorylase (Xanthosine) (PUNP7), EC 2.4.2.-, 2.4.2.1
   phosphate + Xanthosine ⇌ Alpha-D-ribose 1-phosphate + Xanthine + H+  (cytosol)
   Genes: g.26457.CDS.214 or g.26457.CDS.891

30. Xanthine phosphoribosyltransferase (XPPT), EC 2.4.2.22, 2.4.2.8
   5-Phospho-alpha-D-ribose 1-diphosphate + Xanthine + H+ → Diphosphate + Xanthosine 5-phosphate  (cytosol)
   Genes: 347253.5.1243.peg

31. 5'-Nucleotidase (XMP) (NTD10), EC 3.1.3.5
   H2O + Xanthosine 5-phosphate → phosphate + Xanthosine  (cytosol)
   Genes: g.26457.CDS.1384

32. Guanine Phosphoribosyltransferase (GUAPRT), EC 2.4.2.22, 2.4.2.7, 2.4.2.8
   Guanine + 5-Phospho-alpha-D-ribose 1-diphosphate → GMP + Diphosphate  (cytosol)
   Genes: g.26457.CDS.202

33. Guanylate Kinase (GMP:ATP) (GK1), EC 2.7.4.8
   ATP-energy + GMP ⇌ ADP + GDP  (cytosol)
   Genes: g.26457.CDS.1693 or g.26457.CDS.1693

34. 5'-Nucleotidase (GMP) (NTD9), EC 3.1.3.5
   GMP + H2O → Guanosine + phosphate  (cytosol)
   Genes: g.26457.CDS.1384

35. Uracil phosphoribosyltransferase (UPPRT), EC 2.4.2.9
   5-Phospho-alpha-D-ribose 1-diphosphate + Uracil → Diphosphate + UMP  (cytosol)
   Genes: g.26457.CDS.872 and (g.26457.CDS.960 or g.26457.CDS.872)

36. UMP Kinase (UMPK), EC 2.7.4.14, 2.7.4.22, 2.7.4.4
   ATP-energy + UMP ⇌ ADP + UDP  (cytosol)
   Genes: 347253.5.peg.352

37. 5'-Nucleotidase (UMP) (NTD2), EC 3.1.3.5
   H2O + UMP → phosphate + Uridine  (cytosol)
   Genes: g.26457.CDS.1384

38. Uridine Kinase (ATP:Uridine) (URIK1), EC 2.7.1.213, 2.7.1.48
   ATP-energy + Uridine → ADP + H+ + UMP  (cytosol)
   Genes: g.26457.CDS.951

39. Uridine kinase (GTP:Uridine) (URIK2), EC 2.7.1.48
   GTP + Uridine → GDP + H+ + UMP  (cytosol)
   Genes: g.26457.CDS.951

40. Nucleoside-Diphosphate Kinase (ATP:dUDP) (NDPK6), EC 2.7.4.6
   ATP-energy + DUDP ⇌ ADP + DUTP  (cytosol)
   Genes: g.26457.CDS.1075

41. Nicotinate-Nucleotide Adenylyltransferase (NNATr), EC 2.7.7.1, 2.7.7.18
   ATP-energy + H+ + Nicotinate-D-ribonucleotide → Deamino-NAD+ + Diphosphate  (cytosol)
   Genes: 347253.5.1563.peg

42. Ribonucleoside-Diphosphate Reductase (ADP) (RNDR1), EC 1.17.4.1
   ADP + Reduced thioredoxin → DADP + H2O + Oxidized thioredoxin  (cytosol)
   Genes: g.26457.CDS.695 and g.26457.CDS.583 and g.26457.CDS.254

43. Nucleoside-Diphosphate Kinase (ATP:dADP) (NDPK8), EC 2.7.4.6
   ATP-energy + DADP ⇌ ADP + DATP  (cytosol)
   Genes: g.26457.CDS.1075

44. Ribonucleoside-Diphosphate Reductase (GDP) (RNDR2), EC 1.17.4.1
   GDP + Reduced thioredoxin → DGDP + H2O + Oxidized thioredoxin  (cytosol)
   Genes: g.26457.CDS.695 and g.26457.CDS.583 and g.26457.CDS.254

45. Ribonucleoside-Diphosphate Reductase (UDP) (RNDR4), EC 1.17.4.1
   Reduced thioredoxin + UDP → DUDP + H2O + Oxidized thioredoxin  (cytosol)
   Genes: g.26457.CDS.583 and g.26457.CDS.254 and g.26457.CDS.695

46. 5'-Nucleotidase (CMP) (NTD4), EC 3.1.3.5, 3.1.3.91
   CMP + H2O → Cytidine + phosphate  (cytosol)
   Genes: g.26457.CDS.1384

47. Cytidine Deaminase (CYTD), EC 3.5.4.5
   Cytidine + H+ + H2O → Ammonium + Uridine  (cytosol)
   Genes: g.26457.CDS.1436 or g.26457.CDS.650

48. ATPcytidine 5-Phosphotransferase (CYTDK1), EC 2.7.1.213, 2.7.1.48
   ATP-energy + Cytidine → ADP + CMP + H+  (cytosol)
   Genes: g.26457.CDS.951

49. Cytidine kinase (GTP) (CYTDK2), EC 2.7.1.213, 2.7.1.48
   Cytidine + GTP → CMP + GDP + H+  (cytosol)
   Genes: g.26457.CDS.951

50. 5'-Nucleotidase (dAMP) (NTD6), EC 3.1.3.5, 3.1.3.89
   DAMP(2-) + H2O → 2-deoxyadenosine + phosphate  (cytosol)
   Genes: g.26457.CDS.1384

51. Deoxyadenosine Deaminase (DADA), EC 3.5.4.4
   2-deoxyadenosine + H+ + H2O → Deoxyinosine + Ammonium  (cytosol)
   Genes: g.26457.CDS.1890

52. 5'-Nucleotidase (AMP) (NTD7), EC 3.1.3.5
   AMP + H2O → Adenosine + phosphate  (cytosol)
   Genes: g.26457.CDS.1384

53. Adenosine Deaminase (ADA), EC 3.5.4.4
   Adenosine + H+ + H2O → Inosine + Ammonium  (cytosol)
   Genes: g.26457.CDS.1890

54. Adenosine Kinase (ADNK1), EC 2.7.1.20, 2.7.1.74
   Adenosine + ATP-energy → ADP + AMP + H+  (cytosol)
   Genes: g.26457.CDS.166

55. 5'-Nucleotidase (dGMP) (NTD8), EC 3.1.3.5, 3.1.3.89
   DGMP + H2O → Deoxyguanosine + phosphate  (cytosol)
   Genes: g.26457.CDS.1384

56. ADPribose Diphosphatase (ADPRDP), EC 3.6.1.13
   ADPribose + H2O → AMP + 2 H+ + Alpha-D-ribose 5-phosphate  (cytosol)
   Genes: g.26457.CDS.380

57. Cytidylate Kinase (CMP) (CYTK1), EC 2.7.4.14, 2.7.4.25
   ATP-energy + CMP ⇌ ADP + CDP  (cytosol)
   Genes: g.26457.CDS.473

58. Nucleoside-Diphosphate Kinase (ATP:CDP) (NDPK3), EC 2.7.4.6
   ATP-energy + CDP ⇌ ADP + CTP  (cytosol)
   Genes: g.26457.CDS.1075

59. Ribonucleoside-triphosphate reductase (CTP) (RNTR3), EC 1.17.4.2
   CTP + Reduced thioredoxin → DCTP + H2O + Oxidized thioredoxin  (cytosol)
   Genes: g.26457.CDS.1082

60. Nucleoside-Diphosphate Kinase (ATP:dCDP) (NDPK7), EC 2.7.4.6
   ATP-energy + DCDP ⇌ ADP + DCTP  (cytosol)
   Genes: g.26457.CDS.1075

61. Ribonucleoside-Diphosphate Reductase (CDP) (RNDR3), EC 1.17.4.1
   CDP + Reduced thioredoxin → DCDP + H2O + Oxidized thioredoxin  (cytosol)
   Genes: g.26457.CDS.583 and g.26457.CDS.254 and g.26457.CDS.695

62. Cytidylate Kinase (dCMP) (CYTK2), EC 2.7.4.13, 2.7.4.14, 2.7.4.25
   ATP-energy + DCMP ⇌ ADP + DCDP  (cytosol)
   Genes: g.26457.CDS.473

63. 5'-Nucleotidase (dCMP) (NTD3), EC 3.1.3.5, 3.1.3.89
   DCMP + H2O → Deoxycytidine + phosphate  (cytosol)
   Genes: g.26457.CDS.1384

64. Deoxycytidine Deaminase (DCYTD), EC 3.5.4.5
   Deoxycytidine + H+ + H2O → Deoxyuridine + Ammonium  (cytosol)
   Genes: g.26457.CDS.1436 or g.26457.CDS.650

65. Ribonucleoside-triphosphate reductase (ATP) (RNTR1), EC 1.17.4.2
   ATP-energy + Reduced thioredoxin → DATP + H2O + Oxidized thioredoxin  (cytosol)
   Genes: g.26457.CDS.1082

66. Ribonucleoside-triphosphate reductase (GTP) (RNTR2), EC 1.17.4.2
   GTP + Reduced thioredoxin → DGTP + H2O + Oxidized thioredoxin  (cytosol)
   Genes: g.26457.CDS.1082